One subsystem of bigg_iIT341-sbml3 (dengxiao01/model_contorl), a genome-scale metabolic model of Helicobacter pylori 26695: 4 reactions and 8 genes.
The model file names no subsystems; reactions are grouped by the subsystem or pathway that their identifiers have in BiGG, VMH, KEGG or MetaCyc, so a group may be only a fragment of its pathway.

- (S)-malate + Menaquinone 6 → oxaloacetate + menaquinol-6 in the cytoplasm. mnxr145568c3 (EC 1.1.99.16), encoded by mqo;HP_0086.
- succinate + Menaquinone 6 ⇌ fumarate + menaquinol-6 in the cytoplasm. mnxr153601c3 (EC 1.3.99.1), encoded by frdA;HP_0192 and frdB;HP_0191 and frdC;HP_0193.
- FAD + 2-oxoglutarate + H2O → FADH2 + CO2 + 2 H(+) + succinate in the cytoplasm. mnxr152938c3, no gene assigned.
- an oxidized ferredoxin [iron-sulfur] cluster + 2-oxoglutarate + CoA → succinyl-CoA + CO2 + a reduced ferredoxin [iron-sulfur] cluster in the cytoplasm. mnxr188596c3 (EC 1.2.7.3), encoded by HP_0588 and HP_0589 and HP_0590 and HP_0591.

Genes: mqo;HP_0086, frdA;HP_0192, frdB;HP_0191, frdC;HP_0193, HP_0588, HP_0589, HP_0590, HP_0591

Subsystem: TCA cycle